Pyrimidine Metabolism (SMP0446388)

Organism: Bacteroides xylanisolvens SD CC 2a
Category: Metabolite Pathway / Metabolic
Propagated by homology from SMP0000959

Summary:
The metabolism of pyrimidines begins with L-glutamine interacting with water molecule and a hydrogen carbonate through an ATP driven carbamoyl phosphate synthetase resulting in a hydrogen ion, an ADP, a phosphate, an L-glutamic acid and a carbamoyl phosphate. The latter compound interacts with an L-aspartic acid through a aspartate transcarbamylase resulting in a phosphate, a hydrogen ion and a N-carbamoyl-L-aspartate. The latter compound interacts with a hydrogen ion through a dihydroorotase resulting in the release of a water molecule and a 4,5-dihydroorotic acid. This compound interacts with an ubiquinone-1 through a dihydroorotate dehydrogenase, type 2 resulting in a release of an ubiquinol-1 and an orotic acid. The orotic acid then interacts with a phosphoribosyl pyrophosphate through a orotate phosphoribosyltransferase resulting in a pyrophosphate and an orotidylic acid. The latter compound then interacts with a hydrogen ion through an orotidine-5 '-phosphate decarboxylase, resulting in an release of carbon dioxide and an Uridine 5' monophosphate. The Uridine 5' monophosphate process to get phosphorylated by an ATP driven UMP kinase resulting in the release of an ADP and an Uridine 5--diphosphate. Uridine 5-diphosphate can be metabolized in multiple ways in order to produce a Deoxyuridine triphosphate. 1.-Uridine 5-diphosphate interacts with a reduced thioredoxin through a ribonucleoside diphosphate reductase 1 resulting in the release of a water molecule and an oxidized thioredoxin and an dUDP. The dUDP is then phosphorylated by an ATP through a nucleoside diphosphate kinase resulting in the release of an ADP and a DeoxyUridine triphosphate. 2.-Uridine 5-diphosphate interacts with a reduced NrdH glutaredoxin-like protein through a Ribonucleoside-diphosphate reductase 1 resulting in a release of a water molecule, an oxidized NrdH glutaredoxin-like protein and a dUDP. The dUDP is then phosphorylated by an ATP through a nucleoside diphosphate kinase resulting in the release of an ADP and a DeoxyUridine triphosphate. 3.-Uridine 5-diphosphate is phosphorylated by an ATP-driven nucleoside diphosphate kinase resulting in an ADP and an Uridinetriphosphate. The latter compound interacts with a reduced flavodoxin through ribonucleoside-triphosphate reductase resulting in the release of an oxidized flavodoxin, a water molecule and a Deoxyuridine triphosphate 4.-Uridine 5-diphosphate is phosphorylated by an ATP-driven nucleoside diphosphate kinase resulting in an ADP and an Uridinetriphosphate The uridine triphosphate interacts with a L-glutamine and a water molecule through an ATP driven CTP synthase resulting in an ADP, a phosphate, a hydrogen ion, an L-glutamic acid and a cytidine triphosphate. The cytidine triphosphate interacts with a reduced flavodoxin through a ribonucleoside-triphosphate reductase resulting in the release of a water molecule, an oxidized flavodoxin and a dCTP. The dCTP interacts with a water molecule and a hydrogen ion through a dCTP deaminase resulting in a release of an ammonium molecule and a Deoxyuridine triphosphate. 5.-Uridine 5-diphosphate is phosphorylated by an ATP-driven nucleoside diphosphate kinase resulting in an ADP and an Uridinetriphosphate The uridine triphosphate interacts with a L-glutamine and a water molecule through an ATP driven CTP synthase resulting in an ADP, a phosphate, a hydrogen ion, an L-glutamic acid and a cytidine triphosphate. The cytidine triphosphate then interacts spontaneously with a water molecule resulting in the release of a phosphate, a hydrogen ion and a CDP. The CDP then interacts with a reduced NrdH glutaredoxin-like protein through a ribonucleoside-diphosphate reductase 2 resulting in the release of a water molecule, an oxidized NrdH glutaredoxin-like protein and a dCDP. The dCDP is then phosphorylated through an ATP driven nucleoside diphosphate kinase resulting in an ADP and a dCTP. The dCTP interacts with a water molecule and a hydrogen ion through a dCTP deaminase resulting in a release of an ammonium molecule and a Deoxyuridine triphosphate. 6.-Uridine 5-diphosphate is phosphorylated by an ATP-driven nucleoside diphosphate kinase resulting in an ADP and an Uridinetriphosphate The uridine triphosphate interacts with a L-glutamine and a water molecule through an ATP driven CTP synthase resulting in an ADP, a phosphate, a hydrogen ion, an L-glutamic acid and a cytidine triphosphate. The cytidine triphosphate then interacts spontaneously with a water molecule resulting in the release of a phosphate, a hydrogen ion and a CDP. The CDP interacts with a reduced thioredoxin through a ribonucleoside diphosphate reductase 1 resulting in a release of a water molecule, an oxidized thioredoxin and a dCDP. The dCDP is then phosphorylated through an ATP driven nucleoside diphosphate kinase resulting in an ADP and a dCTP. The dCTP interacts with a water molecule and a hydrogen ion through a dCTP deaminase resulting in a release of an ammonium molecule and a Deoxyuridine triphosphate. The deoxyuridine triphosphate then interacts with a water molecule through a nucleoside triphosphate pyrophosphohydrolase resulting in a release of a hydrogen ion, a phosphate and a dUMP. The dUMP then interacts with a methenyltetrahydrofolate through a thymidylate synthase resulting in a dihydrofolic acid and a 5-thymidylic acid. Then 5-thymidylic acid is then phosphorylated through a nucleoside diphosphate kinase resulting in the release of an ADP and thymidine 5'-triphosphate.